Histidine metabolism in [Mannheimia] succiniciproducens MBEL55E
Subsystem of Mannheimia succiniciproducens MBEL55E (ModelSEED/ProjectNotebooks), a genome-scale metabolic model of [Mannheimia] succiniciproducens MBEL55E. It holds 11 reactions and 10 genes.
The model file names no subsystems; reactions are grouped by the subsystem or pathway that their identifiers have in BiGG, VMH, KEGG or MetaCyc, so a group may be only a fragment of its pathway.

1. 1-(5-Phospho-D-ribosyl)-ATP:pyrophosphate phosphoribosyl-transferase, EC 2.4.2.17
   ATP + PRPP -> PPi + Phosphoribosyl-ATP  (cytosol)
   Genes: peg_1780

2. Phosphoribosyl-ATP pyrophosphohydrolase, EC 3.6.1.31
   Phosphoribosyl-ATP + H2O -> PPi + Phosphoribosyl-AMP  (cytosol)
   Genes: peg_1768

3. 1-(5-phospho-D-ribosyl)-AMP 1,6-hydrolase, EC 3.5.4.19
   H2O + Phosphoribosyl-AMP <-> phosphoribosylformiminoaicar-phosphate  (cytosol)
   Genes: peg_1768

4. N-(5'-Phospho-D-ribosylformimino)-5-amino-1-, EC 5.3.1.16
   phosphoribosylformiminoaicar-phosphate <-> phosphoribulosylformimino-AICAR-phosphate  (cytosol)
   Genes: peg_1770

5. Imidazole-glycerol-3-phosphate synthase, EC 2.4.2.-, 4.1.3.-, 4.3.2.10
   phosphoribulosylformimino-AICAR-phosphate + L-Glutamine -> AICAR + H+ + D-erythro-imidazol-glycerol-phosphate + L-Glutamate  (cytosol)
   Genes: peg_1772 and peg_1769

6. 5-Amino-2-oxopentanoate:2-oxoglutarate aminotransferase, EC 2.6.1.9
   2-Oxoglutarate + L-histidinol-phosphate <-> imidazole acetol-phosphate + L-Glutamate  (cytosol)
   Genes: peg_1778

7. D-erythro-1-(Imidazol-4-yl)glycerol 3-phosphate hydro-lyase, EC 4.2.1.19
   D-erythro-imidazol-glycerol-phosphate -> imidazole acetol-phosphate + H2O  (cytosol)
   Genes: peg_1777

8. L-Histidinol-phosphate phosphohydrolase, EC 3.1.3.15
   H2O + L-histidinol-phosphate -> Phosphate + L-Histidinol + H+  (cytosol)
   Genes: peg_1777

9. L-Histidinol:NAD+ oxidoreductase, EC 1.1.1.23
   NAD + L-Histidinol <-> NADH + L-Histidinal + H+  (cytosol)
   Genes: peg_1779

10. L-Histidinal:NAD+ oxidoreductase, EC 1.1.1.23
   NAD + H2O + L-Histidinal <-> NADH + 2 H+ + L-Histidine  (cytosol)
   Genes: peg_1779

11. Imidazole acetaldehyde:NAD+ oxidoreductase, EC 1.2.1.3
   NAD + H2O + Imidazole acetaldehyde <-> NADH + 4-Imidazoleacetate + 2 H+  (cytosol)
   Genes: peg_2009 or peg_1456